Arginine and proline metabolism in Acetivibrio clariflavus DSM 19732
Subsystem of KBase model GCF_000237085.1, a genome-scale metabolic model of Acetivibrio clariflavus DSM 19732. It holds 16 reactions and 11 genes.
The model file names no subsystems; reactions are grouped by the subsystem or pathway that their identifiers have in BiGG, VMH, KEGG or MetaCyc, so a group may be only a fragment of its pathway.

1. N2-Acetyl-L-ornithine:2-oxoglutarate aminotransferase (rxn01637_c0), EC 2.6.1.11
   2-Oxoglutarate + N-Acetylornithine <=> L-Glutamate + 2-Acetamido-5-oxopentanoate  (cytosol)
   Genes: CLOCL_RS02380

2. ATP:L-glutamate 5-phosphotransferase (rxn00179_c0), EC 2.7.2.11
   ATP + L-Glutamate <=> ADP + L-Glutamyl 5-phosphate  (cytosol)
   Genes: CLOCL_RS18675

3. L-glutamate-5-semialdehyde:NADP+ 5-oxidoreductase (phosphorylating) (rxn02373_c0), EC 1.2.1.41
   NADPH + H+ + L-Glutamyl 5-phosphate => NADP + Phosphate + L-Glutamate5-semialdehyde  (cytosol)
   Genes: CLOCL_RS05090

4. L-glutamate 5-semialdehyde dehydratase (spontaneous) (rxn02374_c0)
   L-Glutamate5-semialdehyde => H2O + H+ + 1-Pyrroline-5-carboxylate  (cytosol)

5. L-Proline:NADP+ 5-oxidoreductase (rxn00931_c0), EC 1.5.1.2
   NADP + L-Proline <=> NADPH + 2 H+ + 1-Pyrroline-5-carboxylate  (cytosol)
   Genes: CLOCL_RS07175

6. L-Proline:NAD+ 5-oxidoreductase (rxn00929_c0), EC 1.5.1.2
   NAD + L-Proline <=> NADH + 2 H+ + 1-Pyrroline-5-carboxylate  (cytosol)
   Genes: CLOCL_RS07175

7. Acetyl-CoA:L-glutamate N-acetyltransferase (rxn00192_c0), EC 2.3.1.1
   Acetyl-CoA + L-Glutamate => CoA + H+ + N-Acetyl-L-glutamate  (cytosol)
   Genes: CLOCL_RS05375

8. N2-Acetyl-L-ornithine:L-glutamate N-acetyltransferase (rxn01636_c0), EC 2.3.1.35
   L-Glutamate + N-Acetylornithine <=> Ornithine + N-Acetyl-L-glutamate  (cytosol)
   Genes: CLOCL_RS05375

9. Carbamoyl-phosphate:L-ornithine carbamoyltransferase (rxn01019_c0), EC 2.1.3.3
   Ornithine + Carbamoylphosphate => Phosphate + H+ + Citrulline  (cytosol)
   Genes: CLOCL_RS02375

10. L-ornithine carboxy-lyase (putrescine-forming) (rxn00470_c0), EC 4.1.1.17
   Ornithine + H+ => CO2 + Putrescine  (cytosol)

11. ATP:N-acetyl-L-glutamate 5-phosphotransferase (rxn01917_c0), EC 2.7.2.8
   ATP + N-Acetyl-L-glutamate <=> ADP + n-acetylglutamyl-phosphate  (cytosol)
   Genes: CLOCL_RS02390

12. N-acetyl-L-glutamate-5-semialdehyde:NADP+ 5-oxidoreductase (phosphrylating) (rxn02465_c0), EC 1.2.1.38
   NADPH + H+ + n-acetylglutamyl-phosphate => NADP + Phosphate + 2-Acetamido-5-oxopentanoate  (cytosol)
   Genes: CLOCL_RS02395

13. L-arginine carboxy-lyase (agmatine-forming) (rxn00405_c0), EC 4.1.1.19
   L-Arginine + H+ => CO2 + Agmatine  (cytosol)
   Genes: CLOCL_RS03100

14. Agmatine amidinohydrolase (rxn00858_c0), EC 3.5.3.11
   H2O + Agmatine => Urea + Putrescine  (cytosol)
   Genes: CLOCL_RS07320

15. 4-Aminobutyraldehyde:NAD+ oxidoreductase (rxn01459_c0), EC 1.2.1.3
   H2O + NADP + 4-Aminobutanal => NADPH + 2 H+ + GABA  (cytosol)
   Genes: CLOCL_RS18390

16. 4-aminobutanal:NAD+ 1-oxidoreductase (rxn01851_c0), EC 1.2.1.-, 1.2.1.19, 1.2.1.3
   H2O + NAD + 4-Aminobutanal => NADH + 2 H+ + GABA  (cytosol)
   Genes: CLOCL_RS18390